One subsystem of The Consensus Genome-Scale Metabolic Model of Yeast (hongzhonglu/digital_cell_course), a genome-scale metabolic model of Saccharomyces cerevisiae S288C: 11 reactions and 12 genes.

reaction | equation | compartment | EC | gene rule | PMID
3-methyl-2-oxobutanoate decarboxylase | 3-methyl-2-oxobutanoate + H+ -> CO2 + isobutyraldehyde | cytoplasm | 4.1.1.-, 4.1.1.1, 4.1.1.43, 4.1.1.74 | PDC6 or PDC1 or PDC5 | 12902239
aldehyde dehydrogenase (isobutyl alcohol, NAD) | H+ + isobutyraldehyde + NADH -> isobutanol + NAD | cytoplasm | 1.1.1.-, 1.1.1.1, 1.1.1.284 | ADH5 or SFA1 or ADH1 | 12702265
aldehyde dehydrogenase (isobutyl alcohol, NADP) | H+ + isobutyraldehyde + NADPH -> isobutanol + NADP(+) | cytoplasm | 1.1.1.2 | ADH7 or ADH6 | 11742541, 12423374
3-methyl-2-oxopentanoate decarboxylase | (S)-3-methyl-2-oxopentanoate + H+ -> 2-methylbutanal + CO2 | cytoplasm | 4.1.1.-, 4.1.1.1, 4.1.1.43, 4.1.1.74 | THI3 or PDC6 or PDC1 or PDC5 | 12902239
aldehyde dehydrogenase (2-methylbutanol, NAD) | 2-methylbutanal + H+ + NADH -> 2-methylbutanol + NAD | cytoplasm | 1.1.1.-, 1.1.1.1, 1.1.1.284 | ADH5 or SFA1 or ADH1 | 12702265
aldehyde dehydrogenase (2-methylbutanol, NADP) | 2-methylbutanal + H+ + NADPH -> 2-methylbutanol + NADP(+) | cytoplasm | 1.1.1.-, 1.1.1.2 | ADH7 or YPR1 or ADH6 | 12210903, 12423374
aldehyde dehydrogenase (2-methylbutanol, NAD) | 2-methylbutanal + H+ + NADH -> 2-methylbutanol + NAD | mitochondrion | 1.1.1.1 | ADH4 or ADH3 | 12499363
aldehyde dehydrogenase (isoamyl alcohol, NAD) | 3-methylbutanal + H+ + NADH -> isoamylol + NAD | cytoplasm | 1.1.1.-, 1.1.1.1, 1.1.1.284 | ADH5 or SFA1 or ADH1 | 12702265
aldehyde dehydrogenase (isoamyl alcohol, NAD) | 3-methylbutanal + H+ + NADH -> isoamylol + NAD | mitochondrion | 1.1.1.1 | ADH4 or ADH3 | 12499363
aldehyde dehydrogenase (isoamyl alcohol, NADP) | 3-methylbutanal + H+ + NADPH -> isoamylol + NADP(+) | cytoplasm | 1.1.1.2 | ADH7 or ADH6 | 11742541, 12423374
aldehyde dehydrogenase (isobutyl alcohol, NAD) | H+ + isobutyraldehyde + NADH -> isobutanol + NAD | mitochondrion | 1.1.1.1 | ADH4 or ADH3 | 12499363

Genes: PDC6, PDC1, PDC5, THI3, ADH5, SFA1, ADH1, ADH4, ADH3, ADH7, YPR1, ADH6

Subsystem: Complex alcohol metabolism